Glycine_max_SEED_model (dengxiao01/model_contorl): genome-scale metabolic model of Glycine max
File Gmax-Wm82.a2.v1.sbml in the GitHub repository dengxiao01/model_contorl.

The model has 1121 reactions, 1179 metabolites and 1356 genes. Metabolites by compartment: stroma_0 349, cytosol_0 331, mitochondria_0 185, peroxisome_0 118, endoplasmic_Reticulum_0 62, nucleus_0 54, extracellular_0 30, vacuole_0 24, Golgi_0 13, cell_Wall_0 12, mitochondria_IMMem_0 1.
The model file names no subsystems; reactions are grouped by the subsystem or pathway that their identifiers have in BiGG, VMH, KEGG or MetaCyc, so a group may be only a fragment of its pathway.

Subsystems (reactions, genes):
- Transport: 248, 85
- Reactions with no subsystem: 59, 75
- Pyrimidine metabolism: 59, 55
- Purine metabolism: 46, 62
- Glycolysis / Gluconeogenesis: 45, 175
- Phenylpropanoid biosynthesis: 32, 38
- Cysteine and methionine metabolism: 25, 69
- Arginine and proline metabolism: 25, 32
- Fatty acid biosynthesis: 25, 36
- Glycine, serine and threonine metabolism: 24, 44
- Terpenoid backbone biosynthesis: 24, 36
- Nicotinate and nicotinamide metabolism: 22, 24
- Alanine, aspartate and glutamate metabolism: 21, 50
- Ubiquinone and other terpenoid-quinone biosynthesis: 21, 28
- Phenylalanine, tyrosine and tryptophan biosynthesis: 18, 36
- Exchange and demand reactions: 18, 0
- Pentose phosphate pathway: 17, 34
- Citrate cycle (TCA cycle): 16, 37
- Glyoxylate and dicarboxylate metabolism: 15, 35
- Riboflavin metabolism: 15, 15
- Vitamin B6 metabolism: 14, 4
- One carbon pool by folate: 14, 21
- Folate biosynthesis: 14, 7
- superpathway of fatty acid biosynthesis II (plant): 12, 19
- Thiamine metabolism: 11, 16
- Starch and sucrose metabolism: 10, 55
- Histidine metabolism: 10, 12
- Pantothenate and CoA biosynthesis: 9, 10
- long-chain fatty acid activation: 9, 15
- Valine, leucine and isoleucine degradation: 9, 4
- Valine, leucine and isoleucine biosynthesis: 8, 17
- Carbon fixation in photosynthetic organisms: 7, 21
- Glutathione metabolism: 7, 6
- Phenylalanine metabolism: 7, 25
- Pyruvate metabolism: 6, 19
- suberin monomers biosynthesis: 6, 9
- C4 photosynthetic carbon assimilation cycle, NADP-ME type: 6, 0
- Cutin, suberine and wax biosynthesis: 6, 5
- fatty acid elongation -- saturated: 6, 5
- (aminomethyl)phosphonate degradation: 5, 16
- Lysine biosynthesis: 5, 12
- oleate biosynthesis I (plants): 5, 22
- oxygenic photosynthesis: 5, 51
- superpathway of acetyl-CoA biosynthesis: 5, 9
- Pentose and glucuronate interconversions: 4, 14
- Sulfur metabolism: 4, 5
- Flavonoid biosynthesis: 4, 20
- C4 photosynthetic carbon assimilation cycle, NAD-ME type: 4, 0
- 2-oxoisovalerate decarboxylation to isobutanoyl-CoA: 4, 7
- ubiquinol-9 biosynthesis (prokaryotic): 4, 4
- superpathway of branched chain amino acid biosynthesis: 4, 5
- NAD/NADH phosphorylation and dephosphorylation: 3, 2
- Nitrogen metabolism: 3, 6
- Cyanoamino acid metabolism: 3, 4
- Biotin metabolism: 3, 3
- ophiobolin F biosynthesis: 3, 4
- octane oxidation: 3, 15
- fatty acid salvage: 3, 15
- heterolactic fermentation: 3, 5
- phytyl diphosphate biosynthesis: 3, 3
- cis-vaccenate biosynthesis: 3, 13
- 2-oxoglutarate decarboxylation to succinyl-CoA: 3, 7
- L-methionine biosynthesis I: 3, 6
- ubiquinol-9 biosynthesis (eukaryotic): 3, 3
- chlorophyll a biosynthesis II: 3, 3
- monolignol glucosides biosynthesis: 3, 0
- gamma-linolenate biosynthesis II (animals): 3, 15
- molybdenum cofactor biosynthesis: 3, 3
- thioredoxin pathway: 3, 5
- C4 photosynthetic carbon assimilation cycle, PEPCK type: 3, 0
- itaconate biosynthesis I: 3, 0
- Fatty Acid Degradation: 2, 6
- Glycerophospholipid metabolism: 2, 10
- Amino sugar and nucleotide sugar metabolism: 2, 8
- Galactose metabolism: 2, 17
- Ascorbate and aldarate metabolism: 2, 5
- Fructose and mannose metabolism: 2, 6
- biotin biosynthesis I: 2, 9
- superpathway of purine nucleotides de novo biosynthesis II: 2, 6
- pyrimidine deoxyribonucleotides de novo biosynthesis III: 2, 6
- L-methionine biosynthesis II (plants): 2, 2
- superpathway of ammonia assimilation (plants): 2, 2
- pyridoxal 5'-phosphate biosynthesis II: 2, 4
- phylloquinol biosynthesis: 2, 2
- cutin biosynthesis: 2, 2
- thiazole biosynthesis III (eukaryotes): 2, 4
- assimilatory sulfate reduction II: 2, 2
- ribose phosphorylation: 2, 2
- sucrose degradation II (sucrose synthase): 2, 11
- pyruvate fermentation to ethanol II: 1, 6
- superpathway of chorismate metabolism: 1, 3
- S-methyl-L-methionine cycle: 1, 2
- Fatty acid elongation: 1, 4
- N-glucosylnicotinate metabolism: 1, 0
- Synthesis and degradation of ketone bodies: 1, 5
- Tyrosine metabolism: 1, 2
- L-lysine biosynthesis I: 1, 3
- beta-Alanine metabolism: 1, 1
- ATP biosynthesis: 1, 9
- superpathway of histidine, purine, and pyrimidine biosynthesis: 1, 2
- sporopollenin precursors biosynthesis: 1, 4
- Biosynthesis of unsaturated fatty acids: 1, 4
- glycerol-3-phosphate to cytochrome bo oxidase electron transfer: 1, 3
- L-methionine salvage from L-homocysteine: 1, 4
- aerobic respiration I (cytochrome c): 1, 7
- superpathway of cytosolic glycolysis (plants), pyruvate dehydrogenase and TCA cycle: 1, 7
- nitrate reduction II (assimilatory): 1, 2
- mannitol degradation II: 1, 10
- mixed acid fermentation: 1, 8
- plastoquinol-9 biosynthesis I: 1, 5
- UDP-beta-L-arabinose biosynthesis II (from beta-L-arabinose): 1, 2
- luteolin biosynthesis: 1, 4
- pyridine nucleotide cycling (plants): 1, 3
- methylerythritol phosphate pathway II: 1, 1
- 5'-deoxyadenosine degradation I: 1, 0

Biomass reaction Plant Leaf Core auto biomass: 30 H2O [cytosol_0] + 30.027 ATP [cytosol_0] + 0.0003 NAD [cytosol_0] + 0.00015 NADH [cytosol_0] + 0.0001 NADPH [cytosol_0] + 0.00013 NADP [cytosol_0] + 0.000136 CoA [cytosol_0] + 0.0001 FAD [cytosol_0] + 0.0001 Pyridoxal phosphate [cytosol_0] + 0.000543 S-Adenosyl-L-methionine [cytosol_0] + 0.13 L-Glutamate [cytosol_0] + 0.0757 Oxaloacetate [cytosol_0] + 0.15 Glycine [cytosol_0] + 0.161 L-Alanine [cytosol_0] + 0.026 GTP [cytosol_0] + 0.096 L-Lysine [cytosol_0] + 0.098 L-Aspartate [cytosol_0] + 0.0001 FMN [cytosol_0] + 0.11 L-Arginine [cytosol_0] + 0.026 CTP [cytosol_0] + 0.071 L-Glutamine [cytosol_0] + 0.1 L-Serine [cytosol_0] + 0.0001 TPP [cytosol_0] + 0.049 L-Methionine [cytosol_0] + 0.027 UTP [cytosol_0] + 0.024 L-Tryptophan [cytosol_0] + 0.074 L-Phenylalanine [cytosol_0] + 0.049 L-Tyrosine [cytosol_0] + 0.13 Glycerol-3-phosphate [cytosol_0] + 0.029 L-Cysteine [cytosol_0] + 0.0001 Tetrahydrofolate [cytosol_0] + 0.21 Cl- [cytosol_0] + 0.0001 BIOT [cytosol_0] + 0.172 L-Leucine [cytosol_0] + 0.03 dATP [cytosol_0] + 0.038 L-Histidine [cytosol_0] + 0.0001 5-10-Methylenetetrahydrofolate [cytosol_0] + 0.096 L-Proline [cytosol_0] + 0.037 L-Malate [cytosol_0] + 0.056 L-Asparagine [cytosol_0] + 0.013 Citrate [cytosol_0] + 0.127 L-Valine [cytosol_0] + 0.039 L-Lactate [cytosol_0] + 0.096 L-Threonine [cytosol_0] + 0.766 UDP-xylose [cytosol_0] + 0.0001 10-Formyltetrahydrofolate [cytosol_0] + 0.307 K+ [cytosol_0] + 0.329 Palmitate [cytosol_0] + 0.026 dGTP [cytosol_0] + 0.083 L-Isoleucine [cytosol_0] + 0.086 cis-Aconitate [cytosol_0] + 0.0001 5-Methyltetrahydrofolate [cytosol_0] + 0.0001 5-10-Methenyltetrahydrofolate [cytosol_0] + 0.026 dCTP [cytosol_0] + 0.03 TTP [cytosol_0] + 0.015 Oleate [cytosol_0] + 0.55 4-Coumarate [cytosol_0] + 0.001 Phosphopantetheine [cytosol_0] + 0.076 Ferulate [cytosol_0] + 0.011 ocdca [cytosol_0] + 0.0001 5-Formyltetrahydrofolate [cytosol_0] + 0.000975 Phytonadiol [stroma_0] + 0.0377 beta-D-Ribofuranose [cytosol_0] + 0.000155 Plastoquinol-9 [cytosol_0] + 1.59 ALPHA-D-GLUCOSE [cytosol_0] + 0.0001 2,3-dimethoxy-5-methyl-6-[(2E,6E,10E,14E,18E,22E,26E,30E)-3,7,11,15,19,23,27,31,35-nonamethylhexatriaconta-2,6,10,14,18,22,26,30,34-nonaen-1-yl]benzene-1,4-diol [cytosol_0] + 0.2271 FRUCTOSE [cytosol_0] => 30 ADP [cytosol_0] + 30 Phosphate [cytosol_0] + 0.218 PPi [cytosol_0] + 0.766 UDP [cytosol_0] + 30 H+ [cytosol_0] + Biomass [cytosol_0]

Biomass reaction Plant Leaf auto biomass: 30 H2O [cytosol_0] + 30.027 ATP [cytosol_0] + 0.0003 NAD [cytosol_0] + 0.00015 NADH [cytosol_0] + 0.0001 NADPH [cytosol_0] + 0.00013 NADP [cytosol_0] + 0.000136 CoA [cytosol_0] + 0.0001 FAD [cytosol_0] + 0.0001 Pyridoxal phosphate [cytosol_0] + 0.000543 S-Adenosyl-L-methionine [cytosol_0] + 0.13 L-Glutamate [cytosol_0] + 0.0757 Oxaloacetate [cytosol_0] + 0.15 Glycine [cytosol_0] + 0.161 L-Alanine [cytosol_0] + 0.026 GTP [cytosol_0] + 0.096 L-Lysine [cytosol_0] + 0.098 L-Aspartate [cytosol_0] + 0.0001 FMN [cytosol_0] + 0.11 L-Arginine [cytosol_0] + 0.026 CTP [cytosol_0] + 0.071 L-Glutamine [cytosol_0] + 0.1 L-Serine [cytosol_0] + 0.0001 TPP [cytosol_0] + 0.0066 L-Ascorbate [cytosol_0] + 0.049 L-Methionine [cytosol_0] + 0.027 UTP [cytosol_0] + 0.024 L-Tryptophan [cytosol_0] + 0.074 L-Phenylalanine [cytosol_0] + 0.049 L-Tyrosine [cytosol_0] + 0.13 Glycerol-3-phosphate [cytosol_0] + 0.029 L-Cysteine [cytosol_0] + 0.0001 Tetrahydrofolate [cytosol_0] + 0.21 Cl- [cytosol_0] + 0.0001 BIOT [cytosol_0] + 0.172 L-Leucine [cytosol_0] + 0.03 dATP [cytosol_0] + 0.038 L-Histidine [cytosol_0] + 0.0001 5-10-Methylenetetrahydrofolate [cytosol_0] + 0.096 L-Proline [cytosol_0] + 0.037 L-Malate [cytosol_0] + 0.056 L-Asparagine [cytosol_0] + 0.013 Citrate [cytosol_0] + 0.127 L-Valine [cytosol_0] + 0.039 L-Lactate [cytosol_0] + 0.096 L-Threonine [cytosol_0] + 0.766 UDP-xylose [cytosol_0] + 0.0001 10-Formyltetrahydrofolate [cytosol_0] + 0.307 K+ [cytosol_0] + 0.329 Palmitate [cytosol_0] + 0.026 dGTP [cytosol_0] + 0.083 L-Isoleucine [cytosol_0] + 0.086 cis-Aconitate [cytosol_0] + 0.0001 5-Methyltetrahydrofolate [cytosol_0] + 0.0001 5-10-Methenyltetrahydrofolate [cytosol_0] + 0.026 dCTP [cytosol_0] + 0.03 TTP [cytosol_0] + 0.015 Oleate [cytosol_0] + 0.55 4-Coumarate [cytosol_0] + 0.001 Phosphopantetheine [cytosol_0] + 0.076 Ferulate [cytosol_0] + 0.011 ocdca [cytosol_0] + 0.0026 beta-Carotene [cytosol_0] + 0.00033 Vitamin E [cytosol_0] + 0.0001 5-Formyltetrahydrofolate [cytosol_0] + 0.000975 Phytonadiol [stroma_0] + 0.0377 beta-D-Ribofuranose [cytosol_0] + 0.000155 Plastoquinol-9 [cytosol_0] + 1.59 ALPHA-D-GLUCOSE [cytosol_0] + 0.0001 2,3-dimethoxy-5-methyl-6-[(2E,6E,10E,14E,18E,22E,26E,30E)-3,7,11,15,19,23,27,31,35-nonamethylhexatriaconta-2,6,10,14,18,22,26,30,34-nonaen-1-yl]benzene-1,4-diol [cytosol_0] + 0.2271 FRUCTOSE [cytosol_0] => 30 ADP [cytosol_0] + 30 Phosphate [cytosol_0] + 0.218 PPi [cytosol_0] + 0.766 UDP [cytosol_0] + 30 H+ [cytosol_0] + Biomass [cytosol_0]